Pathway: Lipoic acid metabolism - Marinobacter sp. MMG032
KEGG pathway mamm00785
Organism: Marinobacter sp. MMG032 (Prokaryotes > Bacteria > other Gammaproteobacteria > Marinobacter)
The steps and any description are KEGG's general ones. This genome's genes are matched to them by orthology.
Only part of this genome's gene assignments is listed here.
Class: Metabolism > Metabolism of cofactors and vitamins

Lipoic acid biosynthesis, plants and bacteria, octanoyl-ACP => dihydrolipoyl-E2/H (module M00881, complete in this genome)
1) Octanoyl-[acp] => [Lipoyl-carrier protein E2]-N6-octanoyl-L-lysine. Octanoyl-[acp] + Lipoyl-carrier protein E2 <=> [Lipoyl-carrier protein E2]-N6-octanoyl-L-lysine + Acyl-carrier protein (R12427, EC 2.3.1.181). Catalysed by lipoyl(octanoyl) transferase: lipB (ABNF92_06235).
2) [Lipoyl-carrier protein E2]-N6-octanoyl-L-lysine => Enzyme N6-(dihydrolipoyl)lysine. [Lipoyl-carrier protein E2]-N6-octanoyl-L-lysine + [Fe-S] cluster scaffold protein carrying a [4Fe-4S]2+ cluster + 2 S-Adenosyl-L-methionine + 2 Reduced [2Fe-2S] ferredoxin + 8 H+ <=> Enzyme N6-(dihydrolipoyl)lysine + [Fe-S] cluster scaffold protein + 2 Hydrogen sulfide + 4 Fe2+ + 2 L-Methionine + 2 5'-Deoxyadenosine + 2 Oxidized [2Fe-2S] ferredoxin (R12423, EC 2.8.1.8). Catalysed by lipoyl synthase: lipA (ABNF92_06090).
3) From the substrate of step 1: Octanoyl-[acp] => [Glycine cleavage system H]-N6-octanoyl-L-lysine. Octanoyl-[acp] + Glycine cleavage system H <=> [Glycine cleavage system H]-N6-octanoyl-L-lysine + Acyl-carrier protein (R12428, EC 2.3.1.181). Catalysed by lipoyl(octanoyl) transferase: lipB.
4) [Glycine cleavage system H]-N6-octanoyl-L-lysine => Dihydrolipoylprotein. [Glycine cleavage system H]-N6-octanoyl-L-lysine + [Fe-S] cluster scaffold protein carrying a [4Fe-4S]2+ cluster + 2 S-Adenosyl-L-methionine + 2 Reduced [2Fe-2S] ferredoxin + 8 H+ <=> Dihydrolipoylprotein + [Fe-S] cluster scaffold protein + 2 Hydrogen sulfide + 4 Fe2+ + 2 L-Methionine + 2 5'-Deoxyadenosine + 2 Oxidized [2Fe-2S] ferredoxin (R12424, EC 2.8.1.8). Catalysed by lipoyl synthase: lipA.

Pyruvate oxidation, pyruvate => acetyl-CoA (module M00307, complete in this genome)
1) Pyruvate + Thiamin diphosphate => 2-(alpha-Hydroxyethyl)thiamine diphosphate. Pyruvate + Thiamin diphosphate <=> 2-(alpha-Hydroxyethyl)thiamine diphosphate + CO2 (R00014, EC 1.2.4.1). Catalysed by pyruvate dehydrogenase E1 component: aceE (ABNF92_13805).
2) 2-(alpha-Hydroxyethyl)thiamine diphosphate + Enzyme N6-(lipoyl)lysine <=> [Dihydrolipoyllysine-residue acetyltransferase] S-acetyldihydrolipoyllysine + Thiamin diphosphate (R03270, EC 1.2.4.1). Catalysed by pyruvate dehydrogenase E1 component: aceE.
3) [Dihydrolipoyllysine-residue acetyltransferase] S-acetyldihydrolipoyllysine => Acetyl-CoA + Enzyme N6-(dihydrolipoyl)lysine. Acetyl-CoA + Enzyme N6-(dihydrolipoyl)lysine <=> CoA + [Dihydrolipoyllysine-residue acetyltransferase] S-acetyldihydrolipoyllysine (R02569, EC 2.3.1.12). Catalysed by pyruvate dehydrogenase E2 component (dihydrolipoyllysine-residue acetyltransferase): aceF (ABNF92_13810).
- Alternative to steps 1-3: Pyruvate => Acetyl-CoA. Pyruvate + CoA + NAD+ <=> Acetyl-CoA + CO2 + NADH + H+ (R00209, EC 1.2.1.104). Catalysed by pyruvate dehydrogenase E1 component: aceE; pyruvate dehydrogenase E2 component (dihydrolipoyllysine-residue acetyltransferase): aceF. Alternatively: 2 Reduced ferredoxin + Acetyl-CoA + CO2 + 2 H+ <=> 2 Oxidized ferredoxin + Pyruvate + CoA (R01196, EC 1.2.7.1). Catalysed by pyruvate-ferredoxin/flavodoxin oxidoreductase: nifJ (ABNF92_12170). Alternatively: Pyruvate + CoA + Oxidized flavodoxin <=> Acetyl-CoA + CO2 + Reduced flavodoxin (R10866, EC 1.2.8.1). Catalysed by pyruvate-ferredoxin/flavodoxin oxidoreductase: nifJ.
4) Enzyme N6-(dihydrolipoyl)lysine <=> Enzyme N6-(lipoyl)lysine. Reaction R07618.

Further reactions
- Links Enzyme N6-(dihydrolipoyl)lysine + 2-Methylpropanoyl-CoA and [Dihydrolipoyllysine-residue (2-methylpropanoyl)transferase] S-(2-methylpropanoyl)dihydrolipoyllysine. 2-Methylpropanoyl-CoA + Enzyme N6-(dihydrolipoyl)lysine <=> CoA + [Dihydrolipoyllysine-residue (2-methylpropanoyl)transferase] S-(2-methylpropanoyl)dihydrolipoyllysine (R02662, EC 2.3.1.168). Catalysed by 2-oxoisovalerate dehydrogenase E2 component (dihydrolipoyl transacylase): ABNF92_01210.
- Links Enzyme N6-(dihydrolipoyl)lysine + (S)-2-Methylbutanoyl-CoA and [Dihydrolipoyllysine-residue (2-methylpropanoyl)transferase] S-(2-methylbutanoyl)dihydrolipoyllysine. (S)-2-Methylbutanoyl-CoA + Enzyme N6-(dihydrolipoyl)lysine <=> CoA + [Dihydrolipoyllysine-residue (2-methylpropanoyl)transferase] S-(2-methylbutanoyl)dihydrolipoyllysine (R03174, EC 2.3.1.168). Catalysed by 2-oxoisovalerate dehydrogenase E2 component (dihydrolipoyl transacylase): ABNF92_01210.
- Links Enzyme N6-(dihydrolipoyl)lysine + 3-Methylbutanoyl-CoA and [Dihydrolipoyllysine-residue (2-methylpropanoyl)transferase] S-(3-methylbutanoyl)dihydrolipoyllysine. 3-Methylbutanoyl-CoA + Enzyme N6-(dihydrolipoyl)lysine <=> CoA + [Dihydrolipoyllysine-residue (2-methylpropanoyl)transferase] S-(3-methylbutanoyl)dihydrolipoyllysine (R04097, EC 2.3.1.168). Catalysed by 2-oxoisovalerate dehydrogenase E2 component (dihydrolipoyl transacylase): ABNF92_01210.
- [Dihydrolipoyllysine-residue succinyltransferase] S-glutaryldihydrolipoyllysine => Enzyme N6-(dihydrolipoyl)lysine + Glutaryl-CoA. Glutaryl-CoA + Enzyme N6-(dihydrolipoyl)lysine <=> CoA + [Dihydrolipoyllysine-residue succinyltransferase] S-glutaryldihydrolipoyllysine (R02571, EC 2.3.1.61). Catalysed by 2-oxoglutarate dehydrogenase E2 component (dihydrolipoamide succinyltransferase): odhB (ABNF92_01780).
- [Dihydrolipoyllysine-residue succinyltransferase] S-succinyldihydrolipoyllysine => Succinyl-CoA + Enzyme N6-(dihydrolipoyl)lysine. Succinyl-CoA + Enzyme N6-(dihydrolipoyl)lysine <=> CoA + [Dihydrolipoyllysine-residue succinyltransferase] S-succinyldihydrolipoyllysine (R02570, EC 2.3.1.61). Catalysed by 2-oxoglutarate dehydrogenase E2 component (dihydrolipoamide succinyltransferase): odhB.

Other genes on the map
- gcvH (ABNF92_06980): glycine cleavage system H protein [K02437]

Modules complete in this genome
- Pyruvate oxidation, pyruvate => acetyl-CoA (M00307)
- Lipoic acid biosynthesis, plants and bacteria, octanoyl-ACP => dihydrolipoyl-E2/H (M00881)
